AGORA2 Streptococcus thermophilus MN ZLW 002: Lysine metabolism
Organism: Streptococcus thermophilus MN ZLW 002
9 reactions and 11 genes.

1. Lysine biosynthesis AAA pathway 2/AcetylCoA to Lysine (ACCOALYS2)
   N2-Acetyl-L-aminoadipyl-delta-phosphate + NADPH -> N2-Acetyl-L-aminoadipate semialdehyde + NADP+ + phosphate  (cytosol)
   Genes: WP_014608459.1 or Y1U_RS06225

2. N2-(D-1-carboxylethyl)-L-lysine:NADP+ oxidoreductase (L-lysine-forming) (CELYSOR)
   H2O + Lysopine + NADP+ <-> H+ + L-lysine + NADPH + Pyruvate  (cytosol)
   Genes: WP_014727718.1 or Y1U_RS08805

3. 4-hydroxy-tetrahydrodipicolinate synthase (4HTHDS)
   L-Aspartate 4-semialdehyde + Pyruvate <-> 4-hydroxy-tetrahydrodipicolinate + H2O + H+  (cytosol)
   Genes: 1187956.3.1279.peg

4. 4-hydroxy-tetrahydrodipicolinate reductase (4HTHDR)
   4-hydroxy-tetrahydrodipicolinate + H+ + NADH <-> H2O + NAD+ + 2,3,4,5-Tetrahydrodipicolinate  (cytosol)
   Genes: 1187956.3.421.peg

5. L,L-diaminopimelate aminotransferase (irreversible) (26DAPLLATi)
   L-glutamate + H2O + H+ + 2,3,4,5-Tetrahydrodipicolinate -> LL-2,6-Diaminoheptanedioate + 2-Oxoglutarate  (cytosol)
   Genes: 1187956.3.1819.peg

6. Acetyl-L,L-diaminopimelate aminotransferase (ACEDIPIT), EC 2.6.1.-
   2-Oxoglutarate + N6-Acetyl-LL-2,6-diaminoheptanedioate <-> N Acetyl L 2 amino 6 oxopimelate + L-glutamate  (cytosol)
   Genes: 1187956.3.1818.peg

7. 2,3,4,5-Tetrahydrodipicolinate conversion to L-2-Amino-6-oxopimelate (spontaneous) (L2A6OD2s)
   H2O + H+ + 2,3,4,5-Tetrahydrodipicolinate -> L-2-Amino-6-oxopimelate  (cytosol)

8. N-acetyl-L,L-diaminopimelate deacetylase irreversible (DAPDAi)
   H2O + N6-Acetyl-LL-2,6-diaminoheptanedioate -> LL-2,6-Diaminoheptanedioate + Acetate  (cytosol)
   Genes: Y1U_RS08735

9. diaminopimelate decarboxylase (DAPDC), EC 4.1.1.20
   meso-2,6-Diaminoheptanedioate + H+ -> CO2 + L-lysine  (cytosol)
   Genes: H0506_RS01395 or Y1U_RS01365